One subsystem of 40091.23 (emmamglass/PATHGENN), a genome-scale metabolic model of Helcococcus kunzii: 7 reactions and 6 genes.
The model file names no subsystems; reactions are grouped by the subsystem or pathway that their identifiers have in BiGG, VMH, KEGG or MetaCyc, so a group may be only a fragment of its pathway.
Identifiers like css:Cst_c18380 are KEGG genes, often of other species, which seem to stand in for this genome's matching genes.

1. Hydroxymethylpyrimidine Kinase (Phosphorylating), EC 2.7.1.49
   Toxopyrimidine + ATP ⇌ ADP + H+ + 4-Amino-5-phosphomethyl-2-methylpyrimidine  (cytosol)
   Genes: css:Cst_c18380

2. Hydroxymethylpyrimidine Phosphokinase, EC 2.7.4.7
   4-Amino-5-phosphomethyl-2-methylpyrimidine + ATP ⇌ 4-Amino-2-methyl-5-diphosphomethylpyrimidine + ADP  (cytosol)
   Genes: css:Cst_c18380

3. 2-Methyl-4-Amino-5-Hydroxymethylpyrimidine-Diphosphate:4-Methyl-5-(2-Phosphoethyl)-Thiazole 2-Methyl-4-Aminopyridine-5-Methenyltransferase, EC 2.5.1.3
   4-Methyl-5--2-phosphoethyl-thiazole + 4-Amino-2-methyl-5-diphosphomethylpyrimidine + H+ → PPi + Thiamine phosphate  (cytosol)

4. Rxnqt-4191.D, EC 3.1.3.-, 3.1.3.100, 3.1.3.2
   Thiamine phosphate + H2O → Thiamin + Phosphate + H+  (cytosol)
   Genes: lsz:JCM16776_1792 or law:LACWKB8_1295 or cad:Curi_c16770 or psuu:Psuf_007680

5. Thiamine Pyrophosphokinase, EC 2.7.6.2
   ATP + Thiamin ⇌ AMP + TPP + H+  (cytosol)
   Genes: pswu:SY83_17655

6. Thiamin Diphosphate Phosphohydrolase, EC 3.6.1.15
   H2O + TPP ⇌ Phosphate + H+ + Thiamine phosphate  (cytosol)
   Genes: lsz:JCM16776_1792 or law:LACWKB8_1295 or cad:Curi_c16770 or psuu:Psuf_007680

7. 1-Deoxy-D-Xylulose-5-Phosphate Synthase, EC 2.2.1.7
   Pyruvate + H+ + Glyceraldehyde3-phosphate → CO2 + 1-deoxy-D-xylulose5-phosphate  (cytosol)

Subsystem: Thiamine metabolism